Cysteine Metabolism in Mycobacterium tuberculosis H37Rv
Subsystem of Mtu_iNJ661 (opencobra/cobratoolbox), a genome-scale metabolic model of Mycobacterium tuberculosis H37Rv. It holds 5 reactions and 7 genes.

1. serine O acetyltransferase (SERAT), EC 2.3.1.30
   Acetyl_CoA + L_Serine <=> O Acetyl L serine + Coenzyme_A  (cytosol)
   Genes: cysE

2. cysteine synthase (CYSS), EC 2.5.1.47, 2.5.1.65
   O Acetyl L serine + Hydrogen_sulfide => Acetate + L_Cysteine + H  (cytosol)
   Genes: cysK2 or cysM or cysK1

3. O succinylhomoserine lyase reversible (SHSL1r)
   L_Cysteine + O Succinyl L homoserine <=> L_Cystathionine + H + Succinate  (cytosol)
   Genes: metZ and metB

4. O succinylhomoserine lyase elimination reversible (SHSL4r), EC 2.5.1.48, 4.2.99.9, 4.3.1
   H2O + O Succinyl L homoserine <=> 2_Oxobutanoate + H + Ammonium + Succinate  (cytosol)
   Genes: metZ and metB

5. L serine deaminase (SERD_L), EC 4.3.1.15, 4.3.1.17, 4.3.1.19
   L_Serine => Ammonium + Pyruvate  (cytosol)
   Genes: sdaA

Genes: cysK2, cysM, cysK1, cysE, sdaA, metZ, metB